One subsystem of SRR9219897.asm1 (Gibbons-Lab/2021_microbiome_course_data), a genome-scale metabolic model of an organism or community that the file does not name: 4 reactions and 7 genes.
The model file names no subsystems; reactions are grouped by the subsystem or pathway that their identifiers have in BiGG, VMH, KEGG or MetaCyc, so a group may be only a fragment of its pathway.

1. Acyl CoA dehydrogenase  2 methylbutnoyl CoA, EC 1.3.99.2
   2 2-Methylbutanoyl-CoA + O2 -> 2 Trans-2-Methylbut-2-enoyl-CoA + 2 H2O  (cytosol)

2. Enoyl CoA hydratase  bacterial, EC 4.2.1.17
   2-Methylprop-2-enoyl-CoA + H2O + H+ <-> S 3 Hydroxyisobutyryl CoA C25H38N7O18P3S  (cytosol)

3. 3 hydroxyacyl CoA dehydrogenase
   3-Hydroxy-2-methylpropanoate + NAD+ -> H+ + S Methylmalonate semialdehyde + NADH  (cytosol)

4. B-ketoacyl synthetase (n-C14:0), EC 2.3.1.41
   Acetyl-CoA + 17 H+ + 6 Malonyl CoA + 12 NADPH -> 6 CO2 + 7 CoA + 5 H2O + 12 NADP+ + Tetradecanoate (n-C14:0)  (cytosol)
   Genes: (k141_339_7 and k141_623_42 and k141_623_43 and k141_623_44 and k141_623_46) or (k141_414_11 and k141_623_40 and k141_623_42 and k141_623_43 and k141_623_44 and k141_623_46)

Subsystem: Lipids